Butanoate metabolism in Limosilactobacillus reuteri
Subsystem of Lactobacillus reuteri strain KLR3002 (Tjmoutinho/Lactobacillus), a genome-scale metabolic model of Limosilactobacillus reuteri. It holds 3 reactions and 2 genes.
The model file names no subsystems; reactions are grouped by the subsystem or pathway that their identifiers have in BiGG, VMH, KEGG or MetaCyc, so a group may be only a fragment of its pathway.

1. (R,R)-Butane-2,3-diol:NAD+ oxidoreductase (rxn02112_c), EC 1.1.1.4
   NAD + BDOH ⇌ NADH + H+ + ACTN  (cytosol)
   Genes: 1598_._299_._peg_._1161

2. (R)-Acetoin racemase (rxn02115_c), EC 5.1.2.4
   ACTN ⇌ (S)-Acetoin  (cytosol)
   Genes: 1598_._299_._peg_._1010

3. Acetoin:NAD+ oxidoreductase (rxn01685_c), EC 1.1.1.-, 1.1.1.304, 1.1.1.5
   NAD + ACTN ⇌ NADH + H+ + DTYL  (cytosol)
   Genes: 1598_._299_._peg_._1161